A KEGG organism pathway
Organism: Salmonella enterica subsp. enterica serovar Enteritidis P125109 (Prokaryotes > Bacteria > Enterobacteria > Salmonella)
Projected from a reference pathway through KEGG orthologs, so not all of it need apply to this organism.

Genes:
- rpoB (SEN3937): DNA-directed RNA polymerase, beta-subunit [K03043; EC 2.7.7.6]
- rpoC (SEN3938): DNA-directed RNA polymerase, beta'-subunit [K03046; EC 2.7.7.6]
- rpoA (SEN3243): DNA-directed RNA polymerase alpha chain [K03040; EC 2.7.7.6]
- rpoZ (SEN3563): DNA-directed RNA polymerase omega chain [K03060; EC 2.7.7.6]

Name of this pathway: RNA polymerase - Salmonella enterica subsp. enterica serovar Enteritidis P125109
KEGG pathway set03020
Class: Genetic Information Processing > Transcription
